Path2Models BMID000000141294: Tropane, piperidine and pyridine alkaloid biosynthesis
Organism: Bifidobacterium animalis subsp. lactis (strain DSM 10140 / JCM 10602 / LMG 18314)
2 reactions and 2 genes.
The model assigns no subsystems; reactions are grouped by the KEGG pathway of their KEGG reaction, so a group may be only a fragment of its pathway. Arrows are two-way because the pipeline did not curate directions.

1. L-Phenylalanine:2-oxoglutarate aminotransferase (MNXR32168_i), EC 2.6.1.1, 2.6.1.24, 2.6.1.42, 2.6.1.5, 2.6.1.57, 2.6.1.58, 2.6.1.60, 2.6.1.7, 2.6.1.9
   2-oxoglutarate + L-phenylalanine ⇌ keto-phenylpyruvate + L-glutamate  (intracellular)
   Genes: BALAT_RS06070 or BALAT_RS01270
   KEGG R00694

2. L-phenylalanine:pyruvate aminotransferase (MNXR8072_i), EC 2.6.1.58
   pyruvate + L-phenylalanine ⇌ keto-phenylpyruvate + L-alanine zwitterion  (intracellular)
   Genes: BALAT_RS01270 or BALAT_RS06070
   KEGG R00692

Genes: BALAT_RS06070, BALAT_RS01270